AGORA2 Helicobacter pylori R32b: Thiamine metabolism
Organism: Helicobacter pylori R32b
7 reactions and 12 genes.
Reactions are grouped by the subsystem they have in other AGORA2 strains.

1. hydroxyethylthiazole kinase (HETZK), EC 2.7.1.50
   4-Methyl-5-(2-hydroxyethyl)-thiazole + ATP → 4-Methyl-5-(2-phosphoethyl)-thiazole + ADP + H+  (cytoplasm)
   Genes: OUG_RS05210 or WP_001912518.1

2. thiamine-phosphate diphosphorylase (TMPPP), EC 2.5.1.3
   2-Methyl-4-amino-5-hydroxymethylpyrimidine diphosphate + 4-Methyl-5-(2-phosphoethyl)-thiazole + H+ → Diphosphate + Thiamin monophosphate  (cytoplasm)
   Genes: OUG_RS05200

3. Thiamine-phosphate diphosphorylase (TMPPP_1)
   2-Methyl-4-amino-5-hydroxymethylpyrimidine diphosphate + 4-Methyl-5-[2-(phosphonooxy)ethyl]-1,3-thiazole-2-carboxylate + 2 H+ ⇌ CO2 + Diphosphate + Thiamin monophosphate  (cytoplasm)
   Genes: 1145112.3.611_5.peg

4. hydroxymethylpyrimidine kinase (ATP) (HMPK1), EC 2.7.1.49
   4-Amino-5-hydroxymethyl-2-methylpyrimidine + ATP → 4-Amino-2-methyl-5-phosphomethylpyrimidine + ADP + H+  (cytoplasm)
   Genes: OUG_RS05205

5. phosphomethylpyrimidine kinase (PMPK), EC 2.7.4.7
   4-Amino-2-methyl-5-phosphomethylpyrimidine + ATP → 2-Methyl-4-amino-5-hydroxymethylpyrimidine diphosphate + ADP  (cytoplasm)
   Genes: 1145112.3.612_18.peg

6. thiazole phosphate synthesis (THZPSN)
   ATP + L-cysteine + 1-deoxy-D-xylulose 5-phosphate + L-tyrosine → 4-Hydroxy-benzyl alcohol + 4-Methyl-5-(2-phosphoethyl)-thiazole + L-alanine + AMP + CO2 + H2O + H+ + Diphosphate  (cytoplasm)
   Genes: unknown genes and (WP_001147578.1 or OUG_RS06575 or OUG_RS07765) and unknown genes and (OUG_RS05050 or OUG_RS07885)

7. Thiamin Pyrophosphokinase (Ec 2.7.6.2) (TMDPK)
   ATP + Thiamin → AMP + H+ + Thiamine diphosphate  (cytoplasm)
   Genes: OUG_RS09540

Genes: OUG_RS05210, WP_001912518.1, OUG_RS05205, 1145112.3.612_18.peg, WP_001147578.1, OUG_RS06575, OUG_RS07765, OUG_RS05050, OUG_RS07885, OUG_RS09540, OUG_RS05200, 1145112.3.611_5.peg